Mucin type O-Glycan biosynthesis in Pongo abelii
Subsystem of Path2Models BMID000000140269, a genome-scale metabolic model of Pongo abelii. It holds 10 reactions and 27 genes.
The model assigns no subsystems; reactions are grouped by the KEGG pathway of their KEGG reaction, so a group may be only a fragment of its pathway. Arrows are two-way because the pipeline did not curate directions.

1. UDP-N-acetyl-D-glucosamine:O-oligosaccharide-glycoprotein (N-acetyl-D-glucosamine to N-acetyl-D-galactosamine of N-acetyl-beta-D-glucosaminyl-1,3-N-acetyl-D-galactosaminyl-R) beta-1,6-N-acetyl-D-glucosaminyltransferase, EC 2.4.1.148
   H(+) + UDP + N-Acetyl-beta-D-glucosaminyl-1,6-(N-acetyl-beta-D-glucosaminyl-1,3)-N-acetyl-D-galactosaminyl-R <-> UDP-N-acetyl-alpha-D-glucosamine(2-) + N-Acetyl-beta-D-glucosaminyl-1,3-N-acetyl-D-galactosaminyl-R  (intracellular)
   Genes: GCNT3

2. MNXR59960_i, EC 2.4.1.147
   UDP + N-Acetyl-beta-D-glucosaminyl-1,3-N-acetyl-D-galactosaminyl-R <-> UDP-N-acetyl-alpha-D-glucosamine(2-) + MNXM5996  (intracellular)
   Genes: B3GNT6

3. MNXR59961_i, EC 2.4.1.102, 2.4.1.148
   UDP + MNXM9263 <-> UDP-N-acetyl-alpha-D-glucosamine(2-) + MNXM5996  (intracellular)
   Genes: GCNT1

4. MNXR16361_i, EC 2.4.99.3
   CMP-N-acetyl-beta-neuraminate + MNXM5996 <-> MNXM13343 + CMP  (intracellular)
   Genes: ST6GALNAC1

5. MNXR59958_i, EC 2.4.1.41
   UDP + MNXM5996 <-> UDP-N-acetyl-alpha-D-galactosamine + Protein serine  (intracellular)
   Genes: GALNT7 or GALNT14 or GALNT2 or GALNT1 or GALNT18 or GALNT6 or GALNT3 or GALNTL6 or GALNTL5 or GALNT11 or GALNT13 or GALNT10 or GALNT5 or GALNT16 or GALNT12 or GALNT15 or 100461536

6. MNXR59959_i, EC 2.4.1.122
   UDP + Peptide beta-D-galactosyl-(1->3)-N-acetyl-alpha-D-galactosaminyl-L-serine <-> MNXM5996 + UDP-alpha-D-galactose  (intracellular)
   Genes: C1GALT1C1 or C1GALT1

7. MNXR60463_i, EC 2.4.1.-
   UDP-alpha-D-galactose + MNXM9263 <-> MNXM13371 + UDP  (intracellular)
   Genes: B4GALT5

8. MNXR59962_i, EC 2.4.1.102
   UDP + beta-D-Galactosyl-1,3-(N-acetyl-beta-D-glucosaminyl-1,6)-N-acetyl-D-galactosaminyl-R <-> UDP-N-acetyl-alpha-D-glucosamine(2-) + Peptide beta-D-galactosyl-(1->3)-N-acetyl-alpha-D-galactosaminyl-L-serine  (intracellular)
   Genes: GCNT4 or GCNT3 or GCNT1

9. MNXR36234_i, EC 2.4.99.4
   CMP-N-acetyl-beta-neuraminate + Peptide beta-D-galactosyl-(1->3)-N-acetyl-alpha-D-galactosaminyl-L-serine <-> CMP + α-N-acetylneuraminyl-2,3-β-D-galactosyl-1,3-N-acetyl-α-D-galactosaminyl-R  (intracellular)
   Genes: ST3GAL1 or ST3GAL2

10. MNXR36235_i, EC 2.4.99.3
   CMP-N-acetyl-beta-neuraminate + α-N-acetylneuraminyl-2,3-β-D-galactosyl-1,3-N-acetyl-α-D-galactosaminyl-R <-> MNXM13329 + CMP  (intracellular)
   Genes: ST6GALNAC1

Genes: GCNT3, GCNT1, B4GALT5, ST6GALNAC1, ST3GAL1, ST3GAL2, B3GNT6, GALNT7, GALNT14, GALNT2, GALNT1, GALNT18, GALNT6, GALNT3, GALNTL6, GALNTL5, GALNT11, GALNT13, GALNT10, GALNT5, GALNT16, GALNT12, GALNT15, 100461536, C1GALT1C1, C1GALT1, GCNT4